Cardiolipin Biosynthesis CL(14:0/18:0/18:2(9Z,12Z)/18:2(9Z,12Z)) (SMP0275017)

Organism: Mus musculus
Category: Metabolite Pathway / Metabolic

Description
Cardiolipin (CL) is an important component of the inner mitochondrial membrane where it constitutes about 20% of the total lipid composition. It is essential for the optimal function of numerous enzymes that are involved in mitochondrial energy metabolism (Wikipedia). Cardiolipin biosynthesis occurs mainly in the mitochondria, but there also exists an alternative synthesis route for CDP-diacylglycerol that takes place in the endoplasmic reticulum. This second route may supplement this pathway. All membrane-localized enzymes are coloured dark green in the image. First, dihydroxyacetone phosphate (or glycerone phosphate) from glycolysis is used by the cytosolic enzyme glycerol-3-phosphate dehydrogenase [NAD(+)] to synthesize sn-glycerol 3-phosphate. Second, the mitochondrial outer membrane enzyme glycerol-3-phosphate acyltransferase esterifies an acyl-group to the sn-1 position of sn-glycerol 3-phosphate to form 1-acyl-sn-glycerol 3-phosphate (lysophosphatidic acid or LPA). Third, the enzyme 1-acyl-sn-glycerol-3-phosphate acyltransferase converts LPA into phosphatidic acid (PA or 1,2-diacyl-sn-glycerol 3-phosphate) by esterifying an acyl-group to the sn-2 position of the glycerol backbone. PA is then transferred to the inner mitochondrial membrane to continue cardiolipin synthesis. Fourth, magnesium-dependent phosphatidate cytidylyltransferase catalyzes the conversion of PA into CDP-diacylglycerol. Fifth, CDP-diacylglycerol--glycerol-3-phosphate 3-phosphatidyltransferase synthesizes phosphatidylglycerophosphate (PGP). Sixth, phosphatidylglycerophosphatase and protein-tyrosine phosphatase dephosphorylates PGP to form phosphatidylglycerol (PG). Last, cardiolipin synthase catalyzes the synthesis of cardiolipin by transferring a phosphatidyl group from a second CDP-diacylglycerol to PG. It requires a divalent metal cation cofactor.

References
PMID 3027100, PMID 3755721, PMID 3015943, PMID 1721057, PMID 16682971, PMID 16141072